A KEGG organism pathway
Organism: Haemophilus seminalis (Prokaryotes > Bacteria > other Gammaproteobacteria > Haemophilus)
Projected from a reference pathway through KEGG orthologs, so not all of it need apply to this organism.

## Reaction sequence 1
(1) beta-D-Glucose 6-phosphate => D-Glucono-1,5-lactone 6-phosphate. beta-D-Glucose 6-phosphate + NADP+ <=> D-Glucono-1,5-lactone 6-phosphate + NADPH + H+ (R02736, EC 1.1.1.363, 1.1.1.49). Catalysed by glucose-6-phosphate 1-dehydrogenase: zwf (L3077_01325). Alternatively: beta-D-Glucose 6-phosphate + NAD+ <=> D-Glucono-1,5-lactone 6-phosphate + NADH + H+ (R10907, EC 1.1.1.363). Catalysed by glucose-6-phosphate 1-dehydrogenase: zwf.
(2) D-Glucono-1,5-lactone 6-phosphate => 6-Phospho-D-gluconate. D-Glucono-1,5-lactone 6-phosphate + H2O <=> 6-Phospho-D-gluconate (R02035, EC 3.1.1.31). Catalysed by 6-phosphogluconolactonase: pgl (L3077_01320).
(3) 6-Phospho-D-gluconate => D-Ribulose 5-phosphate. 6-Phospho-D-gluconate + NADP+ <=> D-Ribulose 5-phosphate + CO2 + NADPH + H+ (R01528, EC 1.1.1.44). Catalysed by 6-phosphogluconate dehydrogenase: gnd (L3077_01290). Alternatively: 6-Phospho-D-gluconate + NAD+ <=> D-Ribulose 5-phosphate + CO2 + NADH + H+ (R10221, EC 1.1.1.343). Catalysed by 6-phosphogluconate dehydrogenase: gnd.
(4) D-Ribulose 5-phosphate <=> D-Xylulose 5-phosphate (R01529, EC 5.1.3.1). Catalysed by ribulose-phosphate 3-epimerase: rpe (L3077_02350).
(5) From the product of step 3: D-Ribulose 5-phosphate <=> D-Ribose 5-phosphate. D-Ribose 5-phosphate <=> D-Ribulose 5-phosphate (R01056, EC 5.3.1.6). Catalysed by ribose 5-phosphate isomerase A: rpiA (L3077_00550).
(6) D-Ribose 5-phosphate + D-Xylulose 5-phosphate <=> Sedoheptulose 7-phosphate + D-Glyceraldehyde 3-phosphate. Sedoheptulose 7-phosphate + D-Glyceraldehyde 3-phosphate <=> D-Ribose 5-phosphate + D-Xylulose 5-phosphate (R01641, EC 2.2.1.1). Catalysed by transketolase: tkt (L3077_03490).
(7) Sedoheptulose 7-phosphate + D-Glyceraldehyde 3-phosphate <=> D-Erythrose 4-phosphate + D-Fructose 6-phosphate (R08575, EC 2.2.1.2). Catalysed by transaldolase: tal (L3077_03480).
(8) D-Erythrose 4-phosphate + D-Xylulose 5-phosphate <=> D-Fructose 6-phosphate + D-Glyceraldehyde 3-phosphate. D-Fructose 6-phosphate + D-Glyceraldehyde 3-phosphate <=> D-Erythrose 4-phosphate + D-Xylulose 5-phosphate (R01067, EC 2.2.1.1). Catalysed by transketolase: tkt.
(9) D-Fructose 6-phosphate <=> alpha-D-Glucose 6-phosphate. alpha-D-Glucose 6-phosphate <=> D-Fructose 6-phosphate (R13199, EC 5.3.1.9). Catalysed by glucose-6-phosphate isomerase: pgi (L3077_07555).
(10) alpha-D-Glucose 6-phosphate <=> beta-D-Glucose 6-phosphate (R02739, EC 5.3.1.9). Catalysed by glucose-6-phosphate isomerase: pgi.

## Reaction sequence 2
(1) Glycerone phosphate <=> D-Glyceraldehyde 3-phosphate. D-Glyceraldehyde 3-phosphate <=> Glycerone phosphate (R01015, EC 5.3.1.1). Catalysed by triosephosphate isomerase (TIM): tpiA (L3077_01870).
(2) D-Glyceraldehyde 3-phosphate <=> 3-Phospho-D-glyceroyl phosphate. D-Glyceraldehyde 3-phosphate + Orthophosphate + NAD+ <=> 3-Phospho-D-glyceroyl phosphate + NADH + H+ (R01061, EC 1.2.1.12). Catalysed by glyceraldehyde 3-phosphate dehydrogenase (phosphorylating): gap (L3077_05335).
(3) 3-Phospho-D-glyceroyl phosphate <=> 3-Phospho-D-glycerate. ATP + 3-Phospho-D-glycerate <=> ADP + 3-Phospho-D-glyceroyl phosphate (R01512, EC 2.7.2.3). Catalysed by phosphoglycerate kinase: pgk (L3077_02645).
(4) 3-Phospho-D-glycerate <=> 2-Phospho-D-glycerate. 2-Phospho-D-glycerate <=> 3-Phospho-D-glycerate (R01518, EC 5.4.2.11). Catalysed by 2,3-bisphosphoglycerate-dependent phosphoglycerate mutase: L3077_02230.
(5) 2-Phospho-D-glycerate <=> Phosphoenolpyruvate. 2-Phospho-D-glycerate <=> Phosphoenolpyruvate + H2O (R00658, EC 4.2.1.11). Catalysed by enolase 1/2/3: eno (L3077_08685).
(6) Phosphoenolpyruvate => Pyruvate. ATP + Pyruvate <=> ADP + Phosphoenolpyruvate (R00200, EC 2.7.1.40). Catalysed by pyruvate kinase: pyk (L3077_07540).

## Reaction sequence 3
(1) 2-Oxoglutarate + Enzyme N6-(lipoyl)lysine => [Dihydrolipoyllysine-residue succinyltransferase] S-succinyldihydrolipoyllysine. 2-Oxoglutarate + Thiamin diphosphate <=> 3-Carboxy-1-hydroxypropyl-ThPP + CO2 (R00621, EC 1.2.4.2). Catalysed by 2-oxoglutarate dehydrogenase E1 component: sucA (L3077_07700). Then: 3-Carboxy-1-hydroxypropyl-ThPP + Enzyme N6-(lipoyl)lysine <=> [Dihydrolipoyllysine-residue succinyltransferase] S-succinyldihydrolipoyllysine + Thiamin diphosphate (R03316, EC 1.2.4.2). Catalysed by 2-oxoglutarate dehydrogenase E1 component: sucA. Alternatively: 2-Oxoglutarate + Enzyme N6-(lipoyl)lysine <=> [Dihydrolipoyllysine-residue succinyltransferase] S-succinyldihydrolipoyllysine + CO2 (R01700, EC 1.2.4.2). Catalysed by 2-oxoglutarate dehydrogenase E1 component: sucA.
(2) [Dihydrolipoyllysine-residue succinyltransferase] S-succinyldihydrolipoyllysine => Succinyl-CoA + Enzyme N6-(dihydrolipoyl)lysine. Succinyl-CoA + Enzyme N6-(dihydrolipoyl)lysine <=> CoA + [Dihydrolipoyllysine-residue succinyltransferase] S-succinyldihydrolipoyllysine (R02570, EC 2.3.1.61). Catalysed by 2-oxoglutarate dehydrogenase E2 component (dihydrolipoamide succinyltransferase): odhB (L3077_07695).
(3) Enzyme N6-(dihydrolipoyl)lysine => Enzyme N6-(lipoyl)lysine. Enzyme N6-(dihydrolipoyl)lysine + NAD+ <=> Enzyme N6-(lipoyl)lysine + NADH + H+ (R07618, EC 1.8.1.4). Catalysed by dihydrolipoyl dehydrogenase: lpdA (L3077_07855).
(4) Succinyl-CoA <=> Succinate. ATP + Succinate + CoA <=> ADP + Orthophosphate + Succinyl-CoA (R00405, EC 6.2.1.5). Catalysed by succinyl-CoA synthetase alpha subunit: sucD (L3077_05120); succinyl-CoA synthetase beta subunit: sucC (L3077_05115).
(5) Succinate <=> Fumarate. Quinone + Succinate <=> Hydroquinone + Fumarate (R02164, EC 1.3.5.1). Catalysed by succinate dehydrogenase flavoprotein subunit: frdA (L3077_04585); succinate dehydrogenase iron-sulfur subunit: L3077_04580; succinate dehydrogenase subunit C: frdC (L3077_04575); succinate dehydrogenase subunit D: frdD (L3077_04570).
(6) Fumarate <=> (S)-Malate. (S)-Malate <=> Fumarate + H2O (R01082, EC 4.2.1.2). Catalysed by fumarate hydratase, class II: fumC (L3077_07025).
(7) (S)-Malate <=> Oxaloacetate. (S)-Malate + NAD+ <=> Oxaloacetate + NADH + H+ (R00342, EC 1.1.1.37). Catalysed by malate dehydrogenase: mdh (L3077_08050).

## Reaction sequence 4
(1) 3-Phospho-D-glycerate => 3-Phosphonooxypyruvate. 3-Phospho-D-glycerate + NAD+ <=> 3-Phosphonooxypyruvate + NADH + H+ (R01513, EC 1.1.1.95). Catalysed by D-3-phosphoglycerate dehydrogenase / 2-oxoglutarate reductase: serA (L3077_00545).
(2) 3-Phosphonooxypyruvate => O-Phospho-L-serine. O-Phospho-L-serine + 2-Oxoglutarate <=> 3-Phosphonooxypyruvate + L-Glutamate (R04173, EC 2.6.1.52). Catalysed by phosphoserine aminotransferase: serC (L3077_05165).
(3) O-Phospho-L-serine => L-Serine. O-Phospho-L-serine + H2O <=> L-Serine + Orthophosphate (R00582, EC 3.1.3.3). Catalysed by phosphoserine phosphatase: serB (L3077_03500).

## Reaction sequence 5
(1) L-Serine => O-Acetyl-L-serine. L-Serine + Acetyl-CoA <=> O-Acetyl-L-serine + CoA (R00586, EC 2.3.1.30). Catalysed by serine O-acetyltransferase: cysE (L3077_02395).
(2) O-Acetyl-L-serine + Hydrogen sulfide => L-Cysteine. O-Acetyl-L-serine + Hydrogen sulfide <=> L-Cysteine + Acetate (R00897, EC 2.5.1.47). Catalysed by cysteine synthase: cysK (L3077_03315).

## Reaction sequence 6
(1) Acetyl-CoA <=> Acetyl phosphate. Acetyl-CoA + Orthophosphate <=> CoA + Acetyl phosphate (R00230, EC 2.3.1.8). Catalysed by phosphate acetyltransferase: pta (L3077_08085).
(2) Acetyl phosphate <=> Acetate. ATP + Acetate <=> ADP + Acetyl phosphate (R00315, EC 2.7.2.1). Catalysed by acetate kinase: L3077_08080.

## Reaction sequence 7 (genes listed for only part of it)
(1) CO2 + D-Ribulose 1,5-bisphosphate => 3-Phospho-D-glycerate. Reaction R00024. No gene is listed for this step.
(2) 3-Phospho-D-glycerate <=> 3-Phospho-D-glyceroyl phosphate. Reaction R01512 (pgk), as in step 3 of reaction sequence 2.
(3) 3-Phospho-D-glyceroyl phosphate <=> D-Glyceraldehyde 3-phosphate. Reaction R01061 (gap), as in step 2 of reaction sequence 2.
(4) D-Glyceraldehyde 3-phosphate <=> Glycerone phosphate. Reaction R01015 (tpiA), as in step 1 of reaction sequence 2.
(5) D-Glyceraldehyde 3-phosphate + Glycerone phosphate <=> D-Fructose 1,6-bisphosphate. D-Fructose 1,6-bisphosphate <=> Glycerone phosphate + D-Glyceraldehyde 3-phosphate (R01068, EC 4.1.2.13). Catalysed by fructose-bisphosphate aldolase, class II: fbaA (L3077_02650).
(6) D-Fructose 1,6-bisphosphate => D-Fructose 6-phosphate. D-Fructose 1,6-bisphosphate + H2O <=> D-Fructose 6-phosphate + Orthophosphate (R00762, EC 3.1.3.11). Catalysed by fructose-1,6-bisphosphatase II: glpX (L3077_01780); fructose-1,6-bisphosphatase I: fbp (L3077_07565).
(7) D-Fructose 6-phosphate + D-Glyceraldehyde 3-phosphate <=> D-Erythrose 4-phosphate + D-Xylulose 5-phosphate. Reaction R01067 (tkt), as in step 8 of reaction sequence 1.
(8) D-Erythrose 4-phosphate + Glycerone phosphate => Sedoheptulose 1,7-bisphosphate. Sedoheptulose 1,7-bisphosphate <=> Glycerone phosphate + D-Erythrose 4-phosphate (R01829, EC 4.1.2.13). Catalysed by fructose-bisphosphate aldolase, class II: fbaA.
(9) From the product of step 7: D-Erythrose 4-phosphate + D-Fructose 6-phosphate <=> Sedoheptulose 7-phosphate + D-Glyceraldehyde 3-phosphate. Reaction R08575 (tal), as in step 7 of reaction sequence 1.
(10) From the product of step 8: Sedoheptulose 1,7-bisphosphate => Sedoheptulose 7-phosphate. Reaction R01845. No gene is listed for this step.
(11) Sedoheptulose 7-phosphate + D-Glyceraldehyde 3-phosphate <=> D-Ribose 5-phosphate + D-Xylulose 5-phosphate. Reaction R01641 (tkt), as in step 6 of reaction sequence 1.
(12) D-Ribose 5-phosphate <=> D-Ribulose 5-phosphate. Reaction R01056 (rpiA), as in step 5 of reaction sequence 1.
(13) From the product of step 11: D-Xylulose 5-phosphate <=> D-Ribulose 5-phosphate. Reaction R01529 (rpe), as in step 4 of reaction sequence 1.
(14) D-Ribulose 5-phosphate => D-Ribulose 1,5-bisphosphate. Reaction R01523. No gene is listed for this step.

## Reaction sequence 8 (genes listed for only part of it)
(1) Glycine => L-Serine. 5,10-Methylenetetrahydrofolate + Glycine + H2O <=> Tetrahydrofolate + L-Serine (R00945, EC 2.1.2.1). Catalysed by glycine hydroxymethyltransferase: L3077_01035.
(2) L-Serine => Hydroxypyruvate. Reaction R00588. No gene is listed for this step.
(3) Hydroxypyruvate => D-Glycerate. D-Glycerate + NAD+ <=> Hydroxypyruvate + NADH + H+ (R01388, EC 1.1.1.29). Catalysed by glycerate dehydrogenase: L3077_07395.
(4) D-Glycerate => 2-Phospho-D-glycerate. Reaction R08572. No gene is listed for this step.
(5) 2-Phospho-D-glycerate <=> Phosphoenolpyruvate. Reaction R00658 (eno), as in step 5 of reaction sequence 2.
(6) Phosphoenolpyruvate => Oxaloacetate. Orthophosphate + Oxaloacetate <=> H2O + Phosphoenolpyruvate + CO2 (R00345, EC 4.1.1.31). Catalysed by phosphoenolpyruvate carboxylase: ppc (L3077_06295).
(7) Oxaloacetate <=> (S)-Malate. Reaction R00342 (mdh), as in step 7 of reaction sequence 3.
(8) (S)-Malate => L-Malyl-CoA. Reaction R01256. No gene is listed for this step.
(9) L-Malyl-CoA <=> Glyoxylate. Reaction R00473. No gene is listed for this step.
(10) Glyoxylate => Glycine. Reaction R00588. No gene is listed for this step.

## Further reactions
* Acetyl-CoA => Malonyl-CoA. ATP + Acetyl-CoA + HCO3- <=> ADP + Orthophosphate + Malonyl-CoA (R00742, EC 6.4.1.2). Catalysed by acetyl-CoA carboxylase, biotin carboxylase subunit: accC (L3077_00415); acetyl-CoA carboxylase carboxyl transferase subunit alpha: accA (L3077_03915); acetyl-CoA carboxylase carboxyl transferase subunit beta: accD (L3077_05530); acetyl-CoA carboxylase biotin carboxyl carrier protein: accB (L3077_00410).
* D-Fructose 6-phosphate => D-Fructose 1,6-bisphosphate. ATP + D-Fructose 6-phosphate <=> ADP + D-Fructose 1,6-bisphosphate (R00756, EC 2.7.1.11). Catalysed by 6-phosphofructokinase 1: pfkA (L3077_04365).
* Hydrogen peroxide => Oxygen. 2 Hydrogen peroxide <=> Oxygen + 2 H2O (R00009, EC 1.11.1.6). Catalysed by catalase: L3077_03230.
* Glycine => Ammonia. Glycine + Tetrahydrofolate + NAD+ <=> 5,10-Methylenetetrahydrofolate + Ammonia + CO2 + NADH + H+ (R01221, EC 1.4.1.27). Catalysed by dihydrolipoyl dehydrogenase: lpdA.
* CO2 => Formate. CO2 + Hydrogen <=> Formate (R12754, EC 1.17.98.5). Catalysed by formate dehydrogenase (hydrogenase) / hydrogen-dependent carbon dioxide reductase: fdhF (L3077_07345).
* 10-Formyltetrahydrofolate => 5,10-Methenyltetrahydrofolate. 5,10-Methenyltetrahydrofolate + H2O <=> 10-Formyltetrahydrofolate + H+ (R01655, EC 3.5.4.9). Catalysed by methylenetetrahydrofolate dehydrogenase (NADP+) / methenyltetrahydrofolate cyclohydrolase: folD (L3077_01740).
* 5,10-Methenyltetrahydrofolate => 5,10-Methylenetetrahydrofolate. 5,10-Methylenetetrahydrofolate + NADP+ <=> 5,10-Methenyltetrahydrofolate + NADPH (R01220, EC 1.5.1.5). Catalysed by methylenetetrahydrofolate dehydrogenase (NADP+) / methenyltetrahydrofolate cyclohydrolase: folD.
* 5,10-Methylenetetrahydrofolate => 5-Methyltetrahydrofolate. 5-Methyltetrahydrofolate + NAD+ <=> 5,10-Methylenetetrahydrofolate + NADH + H+ (R07168, EC 1.5.1.54). Catalysed by methylenetetrahydrofolate reductase (NADH): metF (L3077_06745).
* Oxaloacetate => Phosphoenolpyruvate. ATP + Oxaloacetate <=> ADP + Phosphoenolpyruvate + CO2 (R00341, EC 4.1.1.49). Catalysed by phosphoenolpyruvate carboxykinase (ATP): pckA (L3077_03515).
* (S)-Malate <=> Pyruvate + CO2. (S)-Malate + NADP+ <=> Pyruvate + CO2 + NADPH + H+ (R00216, EC 1.1.1.40). Catalysed by malate dehydrogenase (oxaloacetate-decarboxylating)(NADP+): L3077_07645.
* Dihydrolipoylprotein => Lipoylprotein. Dihydrolipoylprotein + NAD+ <=> Lipoylprotein + NADH + H+ (R03815, EC 1.8.1.4). Catalysed by dihydrolipoyl dehydrogenase: lpdA.
* D-Ribose 5-phosphate <=> 5-Phospho-alpha-D-ribose 1-diphosphate. ATP + D-Ribose 5-phosphate <=> AMP + 5-Phospho-alpha-D-ribose 1-diphosphate (R01049, EC 2.7.6.1). Catalysed by ribose-phosphate pyrophosphokinase: L3077_05830.
* Pyruvate => Acetyl-CoA. Pyruvate + CoA + NAD+ <=> Acetyl-CoA + CO2 + NADH + H+ (R00209, EC 1.2.1.104). Catalysed by pyruvate dehydrogenase E1 component: aceE (L3077_07865); dihydrolipoyl dehydrogenase: lpdA; pyruvate dehydrogenase E2 component (dihydrolipoyllysine-residue acetyltransferase): aceF (L3077_07860).
* 2-Oxoglutarate => Succinyl-CoA. 2-Oxoglutarate + CoA + NAD+ <=> Succinyl-CoA + CO2 + NADH + H+ (R08549, EC 1.2.1.105). Catalysed by 2-oxoglutarate dehydrogenase E1 component: sucA; dihydrolipoyl dehydrogenase: lpdA; 2-oxoglutarate dehydrogenase E2 component (dihydrolipoamide succinyltransferase): odhB.
* alpha-D-Glucose 6-phosphate <=> beta-D-Fructose 6-phosphate (R02740, EC 5.3.1.9). Catalysed by glucose-6-phosphate isomerase: pgi.
* L-Serine => Ammonia + Pyruvate. L-Serine <=> Pyruvate + Ammonia (R00220, EC 4.3.1.17, 4.3.1.19). Catalysed by L-serine dehydratase: L3077_00105; threonine dehydratase: ilvA (L3077_02435).
* Ammonia => Carbamoyl phosphate. ATP + Ammonia + HCO3- <=> ADP + Carbamoyl phosphate + H2O (R00150, EC 2.7.2.2). Catalysed by carbamate kinase: arcC (L3077_02125).
* Formate => CO2. Formate + NAD+ <=> H+ + CO2 + NADH (R00519, EC 1.17.1.9). Catalysed by formate dehydrogenase major subunit: fdnG (L3077_05220); formate dehydrogenase iron-sulfur subunit: fdxH (L3077_05215); formate dehydrogenase subunit gamma: L3077_05210.

This pathway is Carbon metabolism - Haemophilus seminalis.
KEGG pathway hsem01200
Class: Pathway map

Carbon metabolism is the most basic aspect of life. This map presents an overall view of central carbon metabolism, where the number of carbons is shown for each compound denoted by a circle, excluding a cofactor (CoA, CoM, THF, or THMPT) that is replaced by an asterisk. The map contains carbon utilization pathways of glycolysis (map00010), pentose phosphate pathway (map00030), and citrate cycle (map00020), and six known carbon fixation pathways (map00710 and map00720) as well as some pathways of methane metabolism (map00680). The six carbon fixation pathways are: (1) reductive pentose phosphate cycle (Calvin cycle) in plants and cyanobacteria that perform oxygenic photosynthesis, (2) reductive citrate cycle in photosynthetic green sulfur bacteria and some chemolithoautotrophs, (3) 3-hydroxypropionate bi-cycle in photosynthetic green nonsulfur bacteria, two variants of 4-hydroxybutyrate pathways in Crenarchaeota called (4) hydroxypropionate-hydroxybutyrate cycle and (5) dicarboxylate-hydroxybutyrate cycle, and (6) reductive acetyl-CoA pathway in methanogenic bacteria.

## Modules complete in this genome
* Serine biosynthesis, glycerate-3P => serine (M00020)
* Cysteine biosynthesis, serine => cysteine (M00021)
* Citrate cycle, second carbon oxidation, 2-oxoglutarate => oxaloacetate (M00011)
* Glycolysis, core module involving three-carbon compounds (M00002)
* Pentose phosphate pathway (Pentose phosphate cycle) (M00004)
* PRPP biosynthesis, ribose-5P => PRPP (M00005)
* Pentose phosphate pathway, oxidative phase, glucose-6P => ribulose-5P (M00006)
* Pentose phosphate pathway, non-oxidative phase, fructose-6P => ribose-5P (M00007)
* Phosphate acetyltransferase-acetate kinase pathway, acetyl-CoA => acetate (M00579)
* CAM (Crassulacean acid metabolism), dark (M00168)
* Pyruvate oxidation, pyruvate => acetyl-CoA (M00307)
